Published model iAF692: Purine synthesis
Organism: an organism that the file does not name
1 reaction and 1 gene.
The model file names no subsystems; reactions are grouped by the subsystem or pathway that their identifiers have in BiGG, VMH, KEGG or MetaCyc, so a group may be only a fragment of its pathway.

1. phosphoribosylaminoimidazolesuccinocarboxamide synthase
   5-amino-1-(5-phospho-D-ribosyl)imidazole-4-carboxylate + L-Aspartate + ATP <-> (S)-2-[5-Amino-1-(5-phospho-D-ribosyl)imidazole-4-carboxamido]succinate + ADP + H+ + Phosphate  (cytosol)
   Genes: Mbar_A0531